AGORA2 Acinetobacter baumannii Canada BC 5: Pyruvate metabolism
Organism: Acinetobacter baumannii Canada BC 5
18 reactions and 25 genes.

reaction | equation | compartment | EC | gene rule | PMID
AACGLYDH: aldehyde dehydrogenase (aminoacetaldehyde, nad[c]) | Aminoacetaldehyde + H2O + NAD+ <=> Glycine + 2 H+ + NADH | cytosol | 1.2.1.3 | ACINBC5_RS09530 or ACINBC5_RS07825 or ACINBC5_RS23130 or ACINBC5_RS15535 or ACINBC5_RS07165 or ACINBC5_RS15340 or ACINBC5_RS13380 | -
ACKr: acetate kinase | Acetate + ATP <=> Acetyl phosphate + ADP | cytosol | 2.7.2.1 | ACINBC5_RS05065 | -
PTAr: phosphotransacetylase | Acetyl-CoA + phosphate <=> Acetyl phosphate + CoA | cytosol | 2.3.1.8 | ACINBC5_RS05060 | -
AKGS: 2-Oxogluterate synthase | CO2 + NADH + Succinyl-CoA => 2-Oxoglutarate + CoA + NAD+ | cytosol | 1.2.4.2, 1.8.1.4, 2.3.1.61 | ACINBC5_RS16665 or ACINBC5_RS16655 or ACINBC5_RS16660 | -
ALCD19: alcohol dehydrogenase (glycerol) | D-Glyceraldehyde + H+ + NADH <=> Glycerol + NAD+ | cytosol | 1.1.1.1 | ACINBC5_RS13365 or ACINBC5_RS16735 or ACINBC5_RS20470 or ACINBC5_RS13070 | -
L_LACD: L-Lactate dehydrogenase, irreversible | 2 Ferricytochrome c + L-lactate => 2 Ferrocytochrome C + 2 H+ + Pyruvate | cytosol | - | ACINBC5_RS21190 | -
LDH_D: D-Lactate Dehydrogenase | D-lactate + NAD+ <=> H+ + NADH + Pyruvate | cytosol | 1.1.1.28 | ACINBC5_RS21195 | -
PYRDC: pyruvate decarboxylase | H+ + Pyruvate => Acetaldehyde + CO2 | cytosol | 4.1.1.1 | ACINBC5_RS15525 | -
ACALD: acetaldehyde dehydrogenase (acetylating) | Acetaldehyde + CoA + NAD+ <=> Acetyl-CoA + H+ + NADH | cytosol | 1.2.1.10 | - | -
ACCOACL: Acetyl-CoA:carbon-dioxide ligase (ADP-forming) | Acetyl-CoA + Carboxybiotin-carboxyl-carrier protein => Holocarboxylase (biotin covalent bound to Lys residue of apoC) + Malonyl-CoA | cytosol | 6.4.1.2 | ACINBC5_RS17810 and ACINBC5_RS05640 | -
L_LACD2: L-Lactate dehydrogenase (ubiquinone) | L-lactate + Ubiquinone-8 => Pyruvate + Ubiquinol-8 | cytosol | 1.1.2.3 | ACINBC5_RS21190 | -
L_LACD3: L-Lactate dehydrogenase (menaquinone) | L-lactate + Menaquinone 8 => Menaquinol 8 + Pyruvate | cytosol | 1.1.2.3 | ACINBC5_RS21190 | -
ME2: Malic Enzyme (NADP) | L-malate + NADP+ => CO2 + NADPH + Pyruvate | cytosol | 1.1.1.40 | ACINBC5_RS15015 | -
PPCr: phosphoenolpyruvate carboxylase, reversible | H+ + Oxaloacetate + phosphate <=> CO2 + H2O + Phosphoenolpyruvate | cytosol | 4.1.1.31 | ACINBC5_RS20530 | -
D_LACD: D-Lactate dehydrogenase irreversible | 2 Ferricytochrome c + D-lactate => 2 Ferrocytochrome C + 2 H+ + Pyruvate | cytosol | 1.1.2.4, 1.1.2.5 | ACINBC5_RS21195 | -
GLYOX: Hydroxyacylglutathione Hydrolase | H2O + (R)-S-lactoylglutathionate(1-) => Reduced glutathione + H+ + D-lactate | cytosol | 3.1.2.6 | ACINBC5_RS13830 | -
LGTHL: Lactoylglutathione Lyase | Reduced glutathione + methylglyoxal => (R)-S-lactoylglutathionate(1-) | cytosol | 4.4.1.5 | ACINBC5_RS15415 | -
LDH_D2: D-lactate dehydrogenase | D-lactate + Ubiquinone-8 => Pyruvate + Ubiquinol-8 | cytosol | 1.1.2.4 | ACINBC5_RS21195 | -

Genes: ACINBC5_RS09530, ACINBC5_RS07825, ACINBC5_RS23130, ACINBC5_RS15535, ACINBC5_RS07165, ACINBC5_RS15340, ACINBC5_RS13380, ACINBC5_RS17810, ACINBC5_RS05640, ACINBC5_RS05065, ACINBC5_RS16665, ACINBC5_RS16655, ACINBC5_RS16660, ACINBC5_RS13365, ACINBC5_RS16735, ACINBC5_RS20470, ACINBC5_RS13070, ACINBC5_RS21195, ACINBC5_RS13830, ACINBC5_RS15415, ACINBC5_RS21190, ACINBC5_RS15015, ACINBC5_RS20530, ACINBC5_RS05060, ACINBC5_RS15525